One subsystem of AGORA2 Enterococcus faecalis TX0645, a genome-scale metabolic model of Enterococcus faecalis TX0645, version 2.01: 7 reactions and 2 genes.

1. Ferrochelatase, Cytosol
   Fe2+ + Protoporphyrin → 2 H+ + Protoheme  (cytosol)
   Genes: HMPREF9513_RS13800

2. glutamate-1-semialdehyde aminotransferase, EC 5.4.3.8
   L-Glutamate 1-semialdehyde ⇌ 5-Amino-4-oxopentanoate  (cytosol)

3. Porphobilinogen Synthase, EC 4.2.1.24
   2 5-Amino-4-oxopentanoate → 2 H2O + H+ + Porphobilinogen  (cytosol)

4. Hydroxymethylbilane Synthase, EC 2.5.1.61, 4.3.1.8
   H2O + 4 Porphobilinogen → Hydroxymethylbilane + 4 Ammonium  (cytosol)

5. Uroporphyrinogen-Iii Synthase, EC 4.2.1.75
   Hydroxymethylbilane → H2O + Uroporphyrinogen III  (cytosol)

6. Uroporphyrinogen Decarboxylase (Uroporphyrinogen Iii), EC 4.1.1.37
   4 H+ + Uroporphyrinogen III → 4 CO2 + Coproporphyrinogen III  (cytosol)

7. Coproporphyrinogen Oxidase (O2 Required), EC 1.3.3.3
   Coproporphyrinogen III + 2 H+ + O2 → 2 CO2 + 2 H2O + Protoporphyrinogen IX  (cytosol)
   Genes: HMPREF9513_RS19620

Subsystem: Heme synthesis